One subsystem of AGORA2 Haemophilus influenzae R2846, a genome-scale metabolic model of Haemophilus influenzae R2846, version 2.01: 14 reactions and 9 genes.
Reactions are grouped by the subsystem they have in other AGORA2 strains.

1. 1-deoxy-D-xylulose 5-phosphate synthase, EC 4.1.3.37
   Glyceraldehyde 3-phosphate + H+ + Pyruvate → CO2 + 1-deoxy-D-xylulose 5-phosphate  (cytoplasm)
   Genes: 262727.7.909.peg
   MetaNetX MNXR55306

2. 1-deoxy-D-xylulose reductoisomerase, reversible, EC 1.1.1.267
   1-deoxy-D-xylulose 5-phosphate + H+ + NADPH ⇌ 2-C-methyl-D-erythritol 4-phosphate + NADP+  (cytoplasm)
   Genes: g.545.peg.529
   MetaNetX MNXR1818

3. 2-C-methyl-D-erythritol 4-phosphate cytidylyltransferase, EC 2.7.7.60
   2-C-methyl-D-erythritol 4-phosphate + CTP + H+ → 4-(cytidine 5-diphospho)-2-C-methyl-D-erythritol + Diphosphate  (cytoplasm)
   Genes: g.545.peg.602
   MetaNetX MNXR69431

4. 4-(cytidine 5-diphospho)-2-C-methyl-D-erythritol kinase, EC 2.7.1.148
   4-(cytidine 5-diphospho)-2-C-methyl-D-erythritol + ATP → 2-phospho-4-(cytidine 5-diphospho)-2-C-methyl-D-erythritol + ADP + H+  (cytoplasm)
   Genes: g.545.peg.927
   MetaNetX MNXR1102

5. 2-C-methyl-D-erythritol 2,4-cyclodiphosphate synthase, EC 4.6.1.12
   2-phospho-4-(cytidine 5-diphospho)-2-C-methyl-D-erythritol → 2-C-methyl-D-erythritol 2,4-cyclodiphosphate + CMP  (cytoplasm)
   Genes: g.545.peg.470
   MetaNetX MNXR3474

6. 2C-methyl-D-erythritol 2,4 cyclodiphosphate dehydratase, EC 1.17.7.1
   2-C-methyl-D-erythritol 2,4-cyclodiphosphate + NADH → 1-hydroxy-2-methyl-2-(E)-butenyl 4-diphosphate + H2O + NAD+  (cytoplasm)
   Genes: g.545.peg.83
   MetaNetX MNXR55700

7. 1-hydroxy-2-methyl-2-(E)-butenyl 4-diphosphate reductase (dmpp), EC 1.17.1.2
   1-hydroxy-2-methyl-2-(E)-butenyl 4-diphosphate + H+ + NADH → Dimethylallyl diphosphate + H2O + NAD+  (cytoplasm)
   Genes: g.545.peg.209
   MetaNetX MNXR68731

8. 4-hydroxy-3-methylbut-2-enyl diphosphate reductase (NADP), reversible, EC 1.17.1.2
   1-hydroxy-2-methyl-2-(E)-butenyl 4-diphosphate + H+ + NADPH ⇌ Dimethylallyl diphosphate + H2O + NADP+  (cytoplasm)
   Genes: g.545.peg.209
   MetaNetX MNXR71767

9. 1-hydroxy-2-methyl-2-(E)-butenyl 4-diphosphate reductase (ipdp), EC 1.17.1.2
   1-hydroxy-2-methyl-2-(E)-butenyl 4-diphosphate + H+ + NADH → H2O + Isopentenyl diphosphate + NAD+  (cytoplasm)
   Genes: g.545.peg.209
   MetaNetX MNXR55660

10. geranylgeranyltranstransferase, EC 2.5.1.81
   2-trans,6-trans,10-trans-geranylgeranyl diphosphate(3-) + Isopentenyl diphosphate → all-trans-Pentaprenyl diphosphate + Diphosphate  (cytoplasm)
   Genes: g.545.peg.1359 or g.545.peg.740
   MetaNetX MNXR71442

11. trans-pentaprenyltranstransferase, EC 2.5.1.90
   Isopentenyl diphosphate + all-trans-Pentaprenyl diphosphate → all-trans-Hexaprenyl diphosphate + Diphosphate  (cytoplasm)
   Genes: g.545.peg.1359 or g.545.peg.740
   MetaNetX MNXR74519

12. trans-hexaprenyltranstransferase, EC 2.5.1.30
   all-trans-Hexaprenyl diphosphate + Isopentenyl diphosphate → all-trans-Heptaprenyl diphosphate + Diphosphate  (cytoplasm)
   Genes: g.545.peg.740 or g.545.peg.1359
   MetaNetX MNXR69238

13. all-trans-Heptaprenyltransferase, EC 2.5.1.90
   all-trans-Heptaprenyl diphosphate + Isopentenyl diphosphate → all-trans-Octaprenyl diphosphate + Diphosphate  (cytoplasm)
   Genes: g.545.peg.740 or g.545.peg.1359
   MetaNetX MNXR74518

14. isopentenyl-diphosphateNAD(P)+ oxidoreductase, EC 1.17.1.2
   1-hydroxy-2-methyl-2-(E)-butenyl 4-diphosphate + H+ + NADPH → H2O + Isopentenyl diphosphate + NADP+  (cytoplasm)
   Genes: g.545.peg.209
   MetaNetX MNXR57060

Subsystem: Terpenoid backbone biosynthesis